Metabolic pathways - Corynebacterium glyciniphilum (part 7 of 7)
KEGG pathway cgy01100
Organism: Corynebacterium glyciniphilum (Prokaryotes > Bacteria > Actinomycetota > Corynebacterium)
Derived from the reference map by orthology, which does not show that the pathway is active here.

Further reactions:
- Putrescine <=> 4-Aminobutyraldehyde. Putrescine + Oxygen + H2O <=> 4-Aminobutyraldehyde + Ammonia + Hydrogen peroxide (R01151, EC 1.4.3.10). Catalysed by putrescine oxidase: puo (CGLY_01565).
- 4-Aminobutyraldehyde <=> 4-Aminobutanoate. 4-Aminobutyraldehyde + NAD+ + H2O <=> 4-Aminobutanoate + NADH + H+ (R02549, EC 1.2.1.19). Catalysed by aminobutyraldehyde dehydrogenase: prr.
- N-Methylputrescine <=> 1-Methylpyrrolinium. N-Methylputrescine + Oxygen + H+ <=> 1-Methylpyrrolinium + Hydrogen peroxide + Ammonia (R04027, EC 1.4.3.21). Catalysed by primary-amine oxidase: CGLY_12535.
- 3,4-Dihydroxymandelaldehyde <=> 3,4-Dihydroxyphenylethyleneglycol. 3,4-Dihydroxyphenylethyleneglycol + NAD+ <=> 3,4-Dihydroxymandelaldehyde + NADH + H+ (R04880, EC 1.1.1.1). Catalysed by alcohol dehydrogenase, propanol-preferring: CGLY_00725.
- Creatinine <=> Creatine. Creatinine + H2O <=> Creatine (R01884, EC 3.5.2.10). Catalysed by creatinine amidohydrolase: CGLY_01410.
- Creatinine <=> N-Methylhydantoin. Creatinine + H2O <=> N-Methylhydantoin + Ammonia (R02922, EC 3.5.4.21). Catalysed by cytosine/creatinine deaminase: codA.
- N-Methylhydantoin <=> N-Carbamoylsarcosine. ATP + N-Methylhydantoin + 2 H2O <=> ADP + Orthophosphate + N-Carbamoylsarcosine (R03187, EC 3.5.2.14). Catalysed by N-methylhydantoinase A: CGLY_10880; N-methylhydantoinase B: CGLY_10875.
- L-Glutamate 5-semialdehyde <=> L-Glutamate. L-Glutamate 5-semialdehyde + NAD+ + H2O <=> L-Glutamate + NADH + H+ (R00245, EC 1.2.1.88). Catalysed by RHH-type transcriptional regulator, proline utilization regulon repressor / proline dehydrogenase / delta 1-pyrroline-5-carboxylate dehydrogenase: putA1, putA2.
- 3'-Phosphoadenylyl sulfate <=> Adenylyl sulfate. 3'-Phosphoadenylyl sulfate + H2O <=> Adenylyl sulfate + Orthophosphate (R00508, EC 3.1.3.7). Catalysed by 3'(2'), 5'-bisphosphate nucleotidase: cysQ (CGLY_12665).
- UDP-L-arabinose <=> UDP-L-arabinofuranose (R09009, EC 5.4.99.9). Catalysed by UDP-galactopyranose mutase: glf.
- Raffinose <=> Melibiose. Raffinose + H2O <=> Melibiose + D-Fructose (R02410, EC 3.2.1.26). Catalysed by beta-fructofuranosidase: cscA, CGLY_06535.
- Stachyose <=> D-Gal alpha 1->6D-Gal alpha 1->6D-Glucose. Stachyose + H2O <=> D-Gal alpha 1->6D-Gal alpha 1->6D-Glucose + D-Fructose (R03635, EC 3.2.1.26). Catalysed by beta-fructofuranosidase: cscA, CGLY_06535.
- sn-Glycerol 3-phosphate <=> Glycerol. sn-Glycerol 3-phosphate + H2O <=> Glycerol + Orthophosphate (R00841, EC 3.1.3.21). Catalysed by glycerol-1-phosphatase: CGLY_09215.
- sn-Glycerol 3-phosphate <=> Glycerone phosphate. sn-Glycerol 3-phosphate + NAD+ <=> Glycerone phosphate + NADH + H+ (R00842, EC 1.1.1.94). Catalysed by glycerol-3-phosphate dehydrogenase (NAD(P)+): gpsA (CGLY_07135).
- sn-Glycerol 3-phosphate <=> Glycerone phosphate. sn-Glycerol 3-phosphate + NADP+ <=> Glycerone phosphate + NADPH + H+ (R00844, EC 1.1.1.94). Catalysed by glycerol-3-phosphate dehydrogenase (NAD(P)+): gpsA.
- sn-Glycerol 3-phosphate <=> Glycerol. ATP + Glycerol <=> ADP + sn-Glycerol 3-phosphate (R00847, EC 2.7.1.30). Catalysed by glycerol kinase: glpK (CGLY_04380).
- sn-Glycerol 3-phosphate <=> Glycerone phosphate. sn-Glycerol 3-phosphate + FAD <=> Glycerone phosphate + FADH2 (R00848, EC 1.1.5.3). Catalysed by glycerol-3-phosphate dehydrogenase: glpD1 (CGLY_01215).
- Acylglycerone phosphate <=> O-Alkylglycerone phosphate. Acylglycerone phosphate + Long-chain alcohol <=> O-Alkylglycerone phosphate + Long-chain acid anion (R04311, EC 2.5.1.26). Catalysed by alkyldihydroxyacetonephosphate synthase: agpS (CGLY_00595), adaS (CGLY_01220).
- 1,2-Diacyl-sn-glycerol <=> Phosphatidate. ATP + 1,2-Diacyl-sn-glycerol <=> ADP + Phosphatidate (R02240, EC 2.7.1.107). Catalysed by diacylglycerol kinase (ATP): dagK (CGLY_01225).
- N-Acetyl-D-glucosamine 6-phosphate <=> D-Glucosamine 6-phosphate. N-Acetyl-D-glucosamine 6-phosphate + H2O <=> D-Glucosamine 6-phosphate + Acetate (R02059, EC 3.5.1.25). Catalysed by N-acetylglucosamine-6-phosphate deacetylase: nagA (CGLY_01490).
- cis-4-Hydroxy-D-proline <=> 1-Pyrroline-4-hydroxy-2-carboxylate. cis-4-Hydroxy-D-proline + Oxygen <=> 1-Pyrroline-4-hydroxy-2-carboxylate + Hydrogen peroxide (R04221, EC 1.4.3.3). Catalysed by D-amino-acid oxidase: CGLY_01395.
- CDP-diacylglycerol <=> Phosphatidylglycerophosphate. CDP-diacylglycerol + sn-Glycerol 3-phosphate <=> CMP + Phosphatidylglycerophosphate (R01801, EC 2.7.8.5). Catalysed by CDP-diacylglycerol---glycerol-3-phosphate 3-phosphatidyltransferase: pgsA2 (CGLY_07775).
- Cardiolipin <=> Phosphatidylglycerol. 2 Phosphatidylglycerol <=> Cardiolipin + Glycerol (R07390, EC 2.7.8.-). Catalysed by cardiolipin synthase A/B: CGLY_12670, cls (CGLY_13765).
- D-Glucose 6-phosphate <=> D-Glucose. ATP + D-Glucose <=> ADP + D-Glucose 6-phosphate (R00299, EC 2.7.1.2). Catalysed by glucokinase: glk.
- D-Glucose 6-phosphate <=> D-Fructose 6-phosphate (R00771, EC 5.3.1.9). Catalysed by glucose-6-phosphate isomerase: pgi.
- D-Glucose 6-phosphate <=> 1D-myo-Inositol 3-phosphate (R07324, EC 5.5.1.4). Catalysed by myo-inositol-1-phosphate synthase: ino1 (CGLY_15960).
- D-Ornithine <=> 5-Amino-2-oxopentanoic acid. D-Ornithine + H2O + Oxygen <=> 5-Amino-2-oxopentanoic acid + Ammonia + Hydrogen peroxide (R02457, EC 1.4.3.3). Catalysed by D-amino-acid oxidase: CGLY_01395.
- Glutathione <=> Cys-Gly. Glutathione + H2O <=> Cys-Gly + L-Glutamate (R00494, EC 3.4.19.13). Catalysed by gamma-glutamyltranspeptidase / glutathione hydrolase: ggt (CGLY_01000), capD (CGLY_02895), ggt (CGLY_16425).
- Cys-Gly <=> Glycine + L-Cysteine. Cys-Gly + H2O <=> L-Cysteine + Glycine (R00899, EC 3.4.11.1, 3.4.11.2). Catalysed by leucyl aminopeptidase: pepA2 (CGLY_06525), pepA1 (CGLY_09910); aminopeptidase N: pepN (CGLY_11685).
- Glutathione <=> (5-L-Glutamyl)-L-amino acid. Glutathione + L-Amino acid <=> Cys-Gly + (5-L-Glutamyl)-L-amino acid (R01262, EC 2.3.2.2). Catalysed by gamma-glutamyltranspeptidase / glutathione hydrolase: ggt, capD.
- R-S-Glutathione <=> R-S-Cysteinylglycine. R-S-Glutathione + H2O <=> R-S-Cysteinylglycine + L-Glutamate (R03916, EC 2.3.2.2). Catalysed by gamma-glutamyltranspeptidase / glutathione hydrolase: ggt, capD.
- R-S-Cysteinylglycine <=> S-Substituted L-cysteine. R-S-Cysteinylglycine + H2O <=> S-Substituted L-cysteine + Glycine (R04951, EC 3.4.11.1, 3.4.11.2). Catalysed by leucyl aminopeptidase: pepA2, pepA1; aminopeptidase N: pepN.
- Glutathione disulfide <=> Glutathione. Hydrogen peroxide + 2 Glutathione <=> Glutathione disulfide + 2 H2O (R00274, EC 1.11.1.9). Catalysed by glutathione peroxidase: CGLY_01800.
- Nitroalkane <=> Nitrite. Ethylnitronate + Oxygen + Reduced FMN <=> Acetaldehyde + Nitrite + FMN + H2O (R00025, EC 1.13.12.16). Catalysed by nitronate monooxygenase: CGLY_02190.
- L-Asparagine <=> L-Aspartate. L-Asparagine + H2O <=> L-Aspartate + Ammonia (R00485, EC 3.5.1.1). Catalysed by L-asparaginase: ansA (CGLY_09650).
- L-Asparagine <=> L-Aspartate. ATP + L-Aspartate + L-Glutamine + H2O <=> AMP + Diphosphate + L-Asparagine + L-Glutamate (R00578, EC 6.3.5.4). Catalysed by asparagine synthase (glutamine-hydrolysing): CGLY_09885.
- ITP <=> IMP. ITP + H2O <=> IMP + Diphosphate (R00720, EC 3.6.1.66). Catalysed by XTP/dITP diphosphohydrolase: CGLY_12320.
- ITP <=> IDP. ATP + IDP <=> ADP + ITP (R00722, EC 2.7.4.6). Catalysed by nucleoside-diphosphate kinase: ndk.
- Ethanol <=> Acetaldehyde. Ethanol + NADP+ <=> Acetaldehyde + NADPH + H+ (R00746, EC 1.1.1.2). Catalysed by alcohol dehydrogenase (NADP+): adhC1 (CGLY_00170), adhC2 (CGLY_15890).
- Ethanol <=> Acetaldehyde. Ethanol + NAD+ <=> Acetaldehyde + NADH + H+ (R00754, EC 1.1.1.1). Catalysed by alcohol dehydrogenase, propanol-preferring: CGLY_00725.
- Mannitol <=> D-Fructose. Mannitol + NAD+ <=> D-Fructose + NADH + H+ (R00868, EC 1.1.1.67). Catalysed by mannitol 2-dehydrogenase: CGLY_07495.
- Dolichyl phosphate D-mannose <=> GDP-mannose + Dolichyl phosphate. GDP-mannose + Dolichyl phosphate <=> GDP + Dolichyl phosphate D-mannose (R01009, EC 2.4.1.83). Catalysed by dolichol-phosphate mannosyltransferase: ppm1 (CGLY_08795).
- D-Ribose <=> D-Ribose 5-phosphate. ATP + D-Ribose <=> ADP + D-Ribose 5-phosphate (R01051, EC 2.7.1.15). Catalysed by ribokinase: rbsK (CGLY_15995).
- O-Acetyl-L-homoserine <=> L-Homocysteine. O-Acetyl-L-homoserine + Hydrogen sulfide <=> L-Homocysteine + Acetate (R01287, EC 2.5.1.49). Catalysed by O-acetylhomoserine (thiol)-lyase: metY.
- 5-Methylcytosine <=> Thymine. 5-Methylcytosine + H2O <=> Thymine + Ammonia (R01411, EC 3.5.4.1). Catalysed by cytosine/creatinine deaminase: codA.
- Pyridoxal <=> Pyridoxamine. Pyridoxamine + H2O + Oxygen <=> Pyridoxal + Ammonia + Hydrogen peroxide (R01710, EC 1.4.3.5). Catalysed by pyridoxamine 5'-phosphate oxidase: pdxH, CGLY_01455.
- Pyridoxal <=> Pyridoxine. Pyridoxine + Oxygen <=> Pyridoxal + Hydrogen peroxide (R01711, EC 1.4.3.5). Catalysed by pyridoxamine 5'-phosphate oxidase: pdxH, CGLY_01455.
- (R)-S-Lactoylglutathione <=> (R)-Lactate. (R)-S-Lactoylglutathione + H2O <=> Glutathione + (R)-Lactate (R01736, EC 3.1.2.6). Catalysed by hydroxyacylglutathione hydrolase: CGLY_08200.
- O-Acetyl-L-homoserine <=> L-Homoserine. Acetyl-CoA + L-Homoserine <=> CoA + O-Acetyl-L-homoserine (R01776, EC 2.3.1.31). Catalysed by homoserine O-acetyltransferase/O-succinyltransferase: metX1, metX2.
- Quinate <=> 3-Dehydroquinate. Quinate + NAD+ <=> 3-Dehydroquinate + NADH + H+ (R01872, EC 1.1.1.24). Catalysed by quinate/shikimate dehydrogenase (NAD+): aroE2.
- O-Acetyl-L-homoserine <=> L-Homocysteine. O-Acetyl-L-homoserine + Thiosulfate + Thioredoxin + H+ <=> L-Homocysteine + Sulfite + Thioredoxin disulfide + Acetate (R02026). Catalysed by cystathionine gamma-synthase: metB; O-acetylhomoserine (thiol)-lyase: metY.
- Mannitol <=> D-Mannitol 1-phosphate. D-Mannitol 1-phosphate + H2O <=> Mannitol + Orthophosphate (R02167, EC 3.1.3.22). Catalysed by mannitol-1-/sugar-/sorbitol-6-phosphatase: CGLY_05290.
- (S)-Lactaldehyde <=> Methylglyoxal. (S)-Lactaldehyde + NAD+ <=> Methylglyoxal + NADH + H+ (R10715, EC 1.1.1.6). Catalysed by glycerol dehydrogenase: gldA.
- Nicotinamide-beta-riboside <=> Nicotinamide. Nicotinamide-beta-riboside + Orthophosphate <=> Nicotinamide + alpha-D-Ribose 1-phosphate (R02294, EC 2.4.2.1). Catalysed by purine-nucleoside phosphorylase: punA.
- Nicotinamide D-ribonucleotide <=> NAD+. ATP + Nicotinamide D-ribonucleotide <=> Diphosphate + NAD+ (R00137, EC 2.7.7.18). Catalysed by nicotinate-nucleotide adenylyltransferase: nadD.
- Nicotinamide D-ribonucleotide <=> Nicotinate D-ribonucleotide. Nicotinamide D-ribonucleotide + H2O <=> Nicotinate D-ribonucleotide + Ammonia (R02322, EC 3.5.1.42). Catalysed by nicotinamide-nucleotide amidase: CGLY_07780.
- Deoxyuridine <=> Uracil. Deoxyuridine + Orthophosphate <=> Uracil + 2-Deoxy-D-ribose 1-phosphate (R02484, EC 2.4.2.1). Catalysed by purine-nucleoside phosphorylase: punA.
- beta-D-Fructose 6-phosphate <=> alpha-D-Glucose 6-phosphate. alpha-D-Glucose 6-phosphate <=> beta-D-Fructose 6-phosphate (R02740, EC 5.3.1.9). Catalysed by glucose-6-phosphate isomerase: pgi.
- 2-Deoxy-D-ribose 5-phosphate <=> D-Glyceraldehyde 3-phosphate. 2-Deoxy-D-ribose 5-phosphate <=> D-Glyceraldehyde 3-phosphate + Acetaldehyde (R01066, EC 4.1.2.4). Catalysed by deoxyribose-phosphate aldolase: deoC (CGLY_00900), CGLY_03085.
- 2-Deoxy-D-ribose 5-phosphate <=> Deoxyribose. 2-Deoxy-D-ribose 5-phosphate + ADP <=> Deoxyribose + ATP (R02750, EC 2.7.1.15). Catalysed by ribokinase: rbsK.
- 3-Oxoacyl-[acyl-carrier protein] <=> (3R)-3-Hydroxyacyl-[acyl-carrier protein]. (3R)-3-Hydroxyacyl-[acyl-carrier protein] + NADP+ <=> 3-Oxoacyl-[acyl-carrier protein] + NADPH + H+ (R02767, EC 1.1.1.100). Catalysed by 3-oxoacyl-[acyl-carrier protein] reductase: CGLY_06960, fabG2, CGLY_10735, CGLY_11075, fabG3, fabG5.
- UDP-N-acetylmuramoyl-L-alanine <=> UDP-N-acetylmuramoyl-L-alanyl-D-glutamate. ATP + UDP-N-acetylmuramoyl-L-alanine + D-Glutamate <=> ADP + Orthophosphate + UDP-N-acetylmuramoyl-L-alanyl-D-glutamate (R02783, EC 6.3.2.9). Catalysed by UDP-N-acetylmuramoylalanine--D-glutamate ligase: murD (CGLY_09720).
- UDP-N-acetylmuramoyl-L-alanyl-gamma-D-glutamyl-L-lysine <=> UDPMurNAc(oyl-L-Ala-D-gamma-Glu-L-Lys-D-Ala-D-Ala). ATP + UDP-N-acetylmuramoyl-L-alanyl-gamma-D-glutamyl-L-lysine + D-Alanyl-D-alanine <=> ADP + Orthophosphate + UDPMurNAc(oyl-L-Ala-D-gamma-Glu-L-Lys-D-Ala-D-Ala) (R04573, EC 6.3.2.10). Catalysed by UDP-N-acetylmuramoyl-tripeptide--D-alanyl-D-alanine ligase: murF.
- UDPMurNAc(oyl-L-Ala-D-gamma-Glu-L-Lys-D-Ala-D-Ala) <=> MurAc(oyl-L-Ala-D-gamma-Glu-L-Lys-D-Ala-D-Ala)-diphospho-undecaprenol. UDPMurNAc(oyl-L-Ala-D-gamma-Glu-L-Lys-D-Ala-D-Ala) + di-trans,poly-cis-Undecaprenyl phosphate <=> UMP + MurAc(oyl-L-Ala-D-gamma-Glu-L-Lys-D-Ala-D-Ala)-diphospho-undecaprenol (R05629, EC 2.7.8.13). Catalysed by phospho-N-acetylmuramoyl-pentapeptide-transferase: mraY.
- MurAc(oyl-L-Ala-D-gamma-Glu-L-Lys-D-Ala-D-Ala)-diphospho-undecaprenol <=> Undecaprenyl-diphospho-N-acetylmuramoyl-(N-acetylglucosamine)-L-alanyl-gamma-D-glutamyl-L-lysyl-D-alanyl-D-alanine. MurAc(oyl-L-Ala-D-gamma-Glu-L-Lys-D-Ala-D-Ala)-diphospho-undecaprenol + UDP-N-acetyl-alpha-D-glucosamine <=> Undecaprenyl-diphospho-N-acetylmuramoyl-(N-acetylglucosamine)-L-alanyl-gamma-D-glutamyl-L-lysyl-D-alanyl-D-alanine + UDP (R05662, EC 2.4.1.227). Catalysed by UDP-N-acetylglucosamine--N-acetylmuramyl-(pentapeptide) pyrophosphoryl-undecaprenol N-acetylglucosamine transferase: murG.
- Undecaprenyl-diphospho-N-acetylmuramoyl-(N-acetylglucosamine)-L-alanyl-gamma-D-glutamyl-L-lysyl-D-alanyl-D-alanine <=> Undecaprenyl-diphospho-N-acetylmuramoyl-(N-acetylglucosamine)-L-alanyl-D-isoglutaminyl-L-lysyl-D-alanyl-D-alanine. ATP + Undecaprenyl-diphospho-N-acetylmuramoyl-(N-acetylglucosamine)-L-alanyl-gamma-D-glutamyl-L-lysyl-D-alanyl-D-alanine + Ammonia <=> ADP + Orthophosphate + Undecaprenyl-diphospho-N-acetylmuramoyl-(N-acetylglucosamine)-L-alanyl-D-isoglutaminyl-L-lysyl-D-alanyl-D-alanine (R05030, EC 6.3.5.13). Catalysed by lipid II isoglutaminyl synthase (glutamine-hydrolysing): CGLY_02560; lipid II isoglutaminyl synthase (glutamine-hydrolysing): CGLY_02565.
- XTP <=> Xanthosine 5'-phosphate. XTP + H2O <=> Xanthosine 5'-phosphate + Diphosphate (R02720, EC 3.6.1.66). Catalysed by XTP/dITP diphosphohydrolase: CGLY_12320.
- Pantetheine <=> Pantetheine 4'-phosphate. ATP + Pantetheine <=> ADP + Pantetheine 4'-phosphate (R02971, EC 2.7.1.33). Catalysed by type I pantothenate kinase: coaA.
- 3-Mercaptolactate <=> Mercaptopyruvate. 3-Mercaptolactate + NAD+ <=> Mercaptopyruvate + NADH + H+ (R03104, EC 1.1.1.27). Catalysed by L-lactate dehydrogenase: ldh.
- UDP-N-acetylmuramoyl-L-alanine <=> UDP-N-acetylmuramate. ATP + UDP-N-acetylmuramate + L-Alanine <=> ADP + Orthophosphate + UDP-N-acetylmuramoyl-L-alanine (R03193, EC 6.3.2.8). Catalysed by UDP-N-acetylmuramate--alanine ligase: murC (CGLY_09705).
- O-Acetyl-L-homoserine <=> L-Cystathionine. O-Acetyl-L-homoserine + L-Cysteine <=> L-Cystathionine + Acetate (R03217, EC 2.5.1.48). Catalysed by cystathionine gamma-synthase: metB.
- 2-Carboxy-2,5-dihydro-5-oxofuran-2-acetate <=> 3-Carboxy-cis,cis-muconate (R03307, EC 5.5.1.2). Catalysed by 3-carboxy-cis,cis-muconate cycloisomerase: CGLY_11625, CGLY_11720.
- 3-Carboxy-cis,cis-muconate <=> 3,4-Dihydroxybenzoate. 3,4-Dihydroxybenzoate + Oxygen <=> 3-Carboxy-cis,cis-muconate (R01631, EC 1.13.11.3). Catalysed by protocatechuate 3,4-dioxygenase, alpha subunit: pcaG (CGLY_11630); protocatechuate 3,4-dioxygenase, beta subunit: pcaH (CGLY_11635).
- 2-Carboxy-2,5-dihydro-5-oxofuran-2-acetate <=> 2-Oxo-2,3-dihydrofuran-5-acetate. 2-Carboxy-2,5-dihydro-5-oxofuran-2-acetate <=> 2-Oxo-2,3-dihydrofuran-5-acetate + CO2 (R03470, EC 4.1.1.44). Catalysed by 4-carboxymuconolactone decarboxylase: CGLY_05200, CGLY_05895, CGLY_11620.
- Carbamate <=> Carbamoyl phosphate. ATP + Carbamate <=> ADP + Carbamoyl phosphate (R01395, EC 6.3.5.5). Catalysed by carbamoyl-phosphate synthase large subunit: carB; carbamoyl-phosphate synthase small subunit: carA.
- D-Allose 6-phosphate <=> D-Allulose 6-phosphate (R09030, EC 5.3.1.6). Catalysed by ribose 5-phosphate isomerase B: rpiB.
- L-Selenocysteine <=> L-Alanine + Hydrogen selenide. L-Selenocysteine + Reduced acceptor <=> Hydrogen selenide + L-Alanine + Acceptor (R03599, EC 4.4.1.16). Catalysed by cysteine desulfurase / selenocysteine lyase: csd (CGLY_08540).
- Aminoacetone <=> Methylglyoxal. Aminoacetone + H2O + Oxygen <=> Methylglyoxal + Ammonia + Hydrogen peroxide (R02529, EC 1.4.3.21). Catalysed by primary-amine oxidase: CGLY_12535.
- Phylloquinone <=> Phylloquinol. Phylloquinone + NADH + H+ <=> Phylloquinol + NAD+ (R03816, EC 1.6.5.2). Catalysed by NAD(P)H dehydrogenase (quinone): CGLY_01725.
- Glutaminyl-tRNA <=> L-Glutamyl-tRNA(Gln). Glutaminyl-tRNA + L-Glutamate + Orthophosphate + ADP <=> L-Glutamyl-tRNA(Gln) + L-Glutamine + ATP + H2O (R03905, EC 6.3.5.7). Catalysed by aspartyl-tRNA(Asn)/glutamyl-tRNA(Gln) amidotransferase subunit A: gatA (CGLY_06850); aspartyl-tRNA(Asn)/glutamyl-tRNA(Gln) amidotransferase subunit B: gatB (CGLY_06890); aspartyl-tRNA(Asn)/glutamyl-tRNA(Gln) amidotransferase subunit C: CGLY_06845.
- 3-Hydroxyisovaleryl-CoA <=> 3-Methylcrotonyl-CoA. 3-Hydroxyisovaleryl-CoA <=> 3-Methylcrotonyl-CoA + H2O (R04137, EC 4.2.1.17). Catalysed by enoyl-CoA hydratase: fadB3; 3-hydroxyacyl-CoA dehydrogenase / enoyl-CoA hydratase / 3-hydroxybutyryl-CoA epimerase: fadB4.
- (2S,3S)-3-Hydroxy-2-methylbutanoyl-CoA <=> 2-Methylacetoacetyl-CoA. (2S,3S)-3-Hydroxy-2-methylbutanoyl-CoA + NAD+ <=> 2-Methylacetoacetyl-CoA + NADH + H+ (R04203, EC 1.1.1.35). Catalysed by 3-hydroxyacyl-CoA dehydrogenase / enoyl-CoA hydratase / 3-hydroxybutyryl-CoA epimerase: fadB4.
- (2S,3S)-3-Hydroxy-2-methylbutanoyl-CoA <=> 2-Methylbut-2-enoyl-CoA. (2S,3S)-3-Hydroxy-2-methylbutanoyl-CoA <=> 2-Methylbut-2-enoyl-CoA + H2O (R04204, EC 4.2.1.17). Catalysed by enoyl-CoA hydratase: fadB3; 3-hydroxyacyl-CoA dehydrogenase / enoyl-CoA hydratase / 3-hydroxybutyryl-CoA epimerase: fadB4.
- 2-Methylbut-2-enoyl-CoA <=> (S)-2-Methylbutanoyl-CoA. (S)-2-Methylbutanoyl-CoA + Acceptor <=> 2-Methylbut-2-enoyl-CoA + Reduced acceptor (R03172, EC 1.3.8.7). Catalysed by acyl-CoA dehydrogenase: fadE5, CGLY_14055.
- Phenylpropanoate <=> cis-3-(Carboxy-ethyl)-3,5-cyclo-hexadiene-1,2-diol. Phenylpropanoate + Oxygen + NADH + H+ <=> cis-3-(Carboxy-ethyl)-3,5-cyclo-hexadiene-1,2-diol + NAD+ (R06782, EC 1.14.12.19). Catalysed by 3-phenylpropionate/trans-cinnamate dioxygenase ferredoxin reductase component: CGLY_01060, CGLY_01925.
- L-Selenocysteine <=> L-Selenocystathionine. O-Phosphorylhomoserine + L-Selenocysteine <=> L-Selenocystathionine + Orthophosphate (R04944, EC 2.5.1.48). Catalysed by cystathionine gamma-synthase: metB.
- L-Selenocystathionine <=> Selenohomocysteine. L-Selenocystathionine + H2O <=> Selenohomocysteine + Ammonia + Pyruvate (R04941, EC 4.4.1.13). Catalysed by cysteine-S-conjugate beta-lyase: aecD.
- Selenohomocysteine <=> L-Selenomethionine. Selenohomocysteine + 5-Methyltetrahydropteroyltri-L-glutamate <=> L-Selenomethionine + Tetrahydropteroyltri-L-glutamate (R09365, EC 2.1.1.14). Catalysed by 5-methyltetrahydropteroyltriglutamate--homocysteine methyltransferase: CGLY_12910, metE.
- L-Selenomethionine <=> Selenomethionyl-tRNA(Met). ATP + L-Selenomethionine + tRNA(Met) <=> AMP + Diphosphate + Selenomethionyl-tRNA(Met) (R04773, EC 6.1.1.10). Catalysed by methionyl-tRNA synthetase: metG (CGLY_04940).
- L-Selenocysteine <=> L-Selenocystathionine. O-Succinyl-L-homoserine + L-Selenocysteine <=> L-Selenocystathionine + Succinate (R04946, EC 2.5.1.48). Catalysed by cystathionine gamma-synthase: metB.
- trans-3-Chloroallyl aldehyde <=> trans-3-Chloro-2-propene-1-ol. trans-3-Chloro-2-propene-1-ol + NAD+ <=> trans-3-Chloroallyl aldehyde + NADH + H+ (R05233, EC 1.1.1.1). Catalysed by alcohol dehydrogenase, propanol-preferring: CGLY_00725.
- cis-3-Chloroallyl aldehyde <=> cis-3-Chloro-2-propene-1-ol. cis-3-Chloro-2-propene-1-ol + NAD+ <=> cis-3-Chloroallyl aldehyde + NADH + H+ (R05234, EC 1.1.1.1). Catalysed by alcohol dehydrogenase, propanol-preferring: CGLY_00725.
- 2-Chloromaleylacetate <=> 2-Maleylacetate. 2-Chloromaleylacetate + NADH <=> 2-Maleylacetate + NAD+ + Cl- (R05355, EC 1.3.1.32). Catalysed by maleylacetate reductase: tfdF.
- (R)-Lipoate <=> Lipoyl-AMP. ATP + (R)-Lipoate <=> Diphosphate + Lipoyl-AMP (R07770, EC 6.3.1.20). Catalysed by lipoate---protein ligase: CGLY_12135.
- 4-Fluorocatechol <=> 3-Fluoro-cis,cis-muconate. 4-Fluorocatechol + Oxygen <=> 3-Fluoro-cis,cis-muconate (R08115, EC 1.13.11.1). Catalysed by catechol 1,2-dioxygenase: catA.
- 3-Fluoro-cis,cis-muconate <=> 4-Fluoromuconolactone (R08116, EC 5.5.1.1). Catalysed by muconate cycloisomerase: catB.
- Linamarin <=> Acetone cyanohydrin. Linamarin + H2O <=> Acetone cyanohydrin + beta-D-Glucose (R10040, EC 3.2.1.21). Catalysed by beta-glucosidase: bglB.
- Propane-1,2-diol <=> Hydroxyacetone. Propane-1,2-diol + NAD+ <=> Hydroxyacetone + NADH + H+ (R10717, EC 1.1.1.6). Catalysed by glycerol dehydrogenase: gldA.
- (S)-2-Aminobutanoate <=> 2-Oxobutanoate. (S)-2-Aminobutanoate + 2-Oxoglutarate <=> 2-Oxobutanoate + L-Glutamate (R10991, EC 2.6.1.42). Catalysed by branched-chain amino acid aminotransferase: ilvE.
- (R)-Lipoate <=> Enzyme N6-(lipoyl)lysine. ATP + (R)-Lipoate + [Lipoyl-carrier protein]-L-lysine <=> Protein N6-(lipoyl)lysine + AMP + Diphosphate (R11143, EC 6.3.1.20). Catalysed by lipoate---protein ligase: CGLY_12135.
- (R)-Lipoate <=> Lipoylprotein. ATP + (R)-Lipoate + Glycine cleavage system H <=> Lipoylprotein + AMP + Diphosphate (R12433, EC 6.3.1.20). Catalysed by lipoate---protein ligase: CGLY_12135.
- Dihydrolipoate <=> Dihydrolipoyl-AMP. ATP + Dihydrolipoate <=> Dihydrolipoyl-AMP + Diphosphate (R12434). Catalysed by lipoate---protein ligase: CGLY_12135.
- Daidzin <=> Daidzein. Daidzin + H2O <=> Daidzein + beta-D-Glucose (R13051, EC 3.2.1.21). Catalysed by beta-glucosidase: bglB.
- 2-Aminoethylphosphonate <=> Phosphonoacetaldehyde. 2-Aminoethylphosphonate + Oxygen + H2O <=> Phosphonoacetaldehyde + Ammonia + Hydrogen peroxide (R13389, EC 1.5.3.27). Catalysed by 2-(methylaminoethyl)phosphonate oxidase: CGLY_01705.

Other genes on the map:
- atpB (CGLY_06710): ATP synthase subunit A [K02108]
- atpF (CGLY_06720): ATP synthase subunit B [K02109]
- CGLY_06715: Putative ATP synthase subunit C [K02110]
- atpA (CGLY_06730): ATP synthase subunit alpha [K02111; EC 7.1.2.2, 7.2.2.1]
- atpD (CGLY_06740): ATP synthase subunit beta [K02112; EC 7.1.2.2, 7.2.2.1]
- atpH (CGLY_06725): ATP synthase subunit delta [K02113]
- atpC (CGLY_06745): ATP synthase subunit epsilon [K02114]
- atpG (CGLY_06735): ATP synthase gamma chain [K02115]
- ctaD1 (CGLY_01260): Cytochrome c oxidase, subunit 1 [K02274; EC 7.1.1.9]
- ctaD2 (CGLY_02595): Cytochrome C oxidase, subunit 1 [K02274; EC 7.1.1.9]
- ctaD3 (CGLY_12385): Cytochrome c oxidase, subunit 1 [K02274; EC 7.1.1.9]
- ctaC (CGLY_09880): Cytochrome c oxidase subunit 2 [K02275; EC 7.1.1.9]
- ctaE (CGLY_09865): Cytochrome c oxidase subunit 3 [K02276; EC 7.1.1.9]
- nagB (CGLY_01495): Glucosamine-6-phosphate deaminase [K02564; EC 3.5.99.6]
- ftsI (CGLY_09740): Cell division protein FtsI (penicillin-binding protein 3) [K03587; EC 3.4.16.4]
- ndh (CGLY_09010): NADH dehydrogenase [K03885; EC 1.6.5.9]
- qcrC (CGLY_09860): Putative menaquinol-cytochrome c reductase cytochrome c subunit [K03889; EC 7.1.1.8]
- qcrA (CGLY_09855): Putative menaquinol-cytochrome c reductase iron-sulfur subunit [K03890; EC 7.1.1.8]
- qcrB (CGLY_09850): Menaquinol-cytochrome c reductase cytochrome b subunit [K03891; EC 7.1.1.8]
- pbpA (CGLY_00440): Penicillin-binding protein A [K05364]
- dacA (CGLY_04265): D-alanyl-D-alanine carboxypeptidase [K07258; EC 3.4.16.4]
- dac (CGLY_13675): Putative D-alanyl-D-alanine carboxypeptidase [K07259; EC 3.4.16.4, 3.4.21.-]
- CGLY_15490: Arabinofuranosyl transferase A [K13686; EC 2.4.2.46]
- CGLY_03290: Putative desaturase [K22769; EC 1.14.19.-]
- CGLY_03295: Putative oxidoreductase [K22770]
- CGLY_05435: Alcohol dehydrogenase GroES domain-containing protein [K22969; EC 1.1.1.47]
- ctaF (CGLY_09875): Cytochrome C oxidase subunit [K27109; EC 7.1.1.9]
- CGLY_04505: Putative transcriptional regulator, LytR-family [K27775]

Modules complete in this genome:
- Valine/isoleucine biosynthesis, pyruvate => valine / 2-oxobutanoate => isoleucine (M00019)
- Serine biosynthesis, glycerate-3P => serine (M00020)
- Cysteine biosynthesis, serine => cysteine (M00021)
- GABA (gamma-Aminobutyrate) shunt (M00027)
- Tetrahydrofolate biosynthesis, GTP => THF (M00126)
- C10-C20 isoprenoid biosynthesis, bacteria (M00364)
- C10-C20 isoprenoid biosynthesis, archaea (M00365)
- Histidine biosynthesis, PRPP => histidine (M00026)
- Ornithine biosynthesis, glutamate => ornithine (M00028)
- De novo purine biosynthesis, PRPP + glutamine => IMP (M00048)
- Adenine ribonucleotide biosynthesis, IMP => ADP,ATP (M00049)
- Guanine ribonucleotide biosynthesis, IMP => GDP,GTP (M00050)
- Pyrimidine ribonucleotide biosynthesis, UMP => UDP/UTP,CDP/CTP (M00052)
- Deoxyribonucleotide biosynthesis, ADP/GDP/CDP/UDP => dATP/dGTP/dCTP/dUTP (M00053)
- beta-Oxidation, acyl-CoA synthesis (M00086)
- Citrate cycle, first carbon oxidation, oxaloacetate => 2-oxoglutarate (M00010)
- Citrate cycle, second carbon oxidation, 2-oxoglutarate => oxaloacetate (M00011)
- Glyoxylate cycle (M00012)
- Glycolysis, core module involving three-carbon compounds (M00002)
- Gluconeogenesis, oxaloacetate => fructose-6P (M00003)
- Pentose phosphate pathway (Pentose phosphate cycle) (M00004)
- PRPP biosynthesis, ribose-5P => PRPP (M00005)
- Pentose phosphate pathway, oxidative phase, glucose-6P => ribulose-5P (M00006)
- Glycolysis (Embden-Meyerhof pathway), glucose => pyruvate (M00001)
- Pentose phosphate pathway, non-oxidative phase, fructose-6P => ribose-5P (M00007)
- Citrate cycle (TCA cycle, Krebs cycle) (M00009)
- Proline biosynthesis, glutamate => proline (M00015)
- Lysine biosynthesis, succinyl-DAP pathway, aspartate => lysine (M00016)
- Methionine biosynthesis, aspartate => homoserine => methionine (M00017)
- Threonine biosynthesis, aspartate => homoserine => threonine (M00018)
- Coenzyme A biosynthesis, pantothenate => CoA (M00120)
- Biotin biosynthesis, pimeloyl-ACP/CoA => biotin (M00123)
- C5 isoprenoid biosynthesis, non-mevalonate pathway (M00096)
- Cytochrome bc1 complex respiratory unit (M00151)
- Cytochrome c oxidase, prokaryotes (M00155)
- Betaine biosynthesis, choline => betaine (M00555)
- Glycine cleavage system (M00621)
- Galactose degradation, Leloir pathway, galactose => alpha-D-glucose-1P (M00632)
- UDP-Gal biosynthesis, Gal => UDP-Gal (M00554)
- Catechol ortho-cleavage, catechol => 3-oxoadipate (M00568)
- Isoleucine biosynthesis, threonine => 2-oxobutanoate => isoleucine (M00570)
- F-type ATPase, prokaryotes and chloroplasts (M00157)
- Phosphate acetyltransferase-acetate kinase pathway, acetyl-CoA => acetate (M00579)
- Leucine biosynthesis, 2-oxoisovalerate => 2-oxoisocaproate (M00432)
- Fatty acid biosynthesis, elongation (M00083)
- CAM (Crassulacean acid metabolism), dark (M00168)
- Pyruvate oxidation, pyruvate => acetyl-CoA (M00307)
- beta-Oxidation (M00087)
- Arginine biosynthesis, ornithine => arginine (M00844)
- dTDP-L-Rha biosynthesis, Glc-1P => dTDP-L-Rha (M00793)
- Lipoic acid biosynthesis, plants and bacteria, octanoyl-ACP => dihydrolipoyl-E2/H (M00881)
- Pyrimidine deoxyribonucleotide biosynthesis, UDP => dTTP (M00938)
- Proline degradation, proline => glutamate (M00970)
- Heme biosynthesis, bacteria, glutamyl-tRNA => coproporphyrin III => heme (M00926)
- UDP-GlcNAc biosynthesis, prokaryotes, Fru-6P => UDP-GlcNAc (M00909)
- Pyridoxal phosphate biosynthesis, R5P + glyceraldehyde-3P + glutamine => pyridoxal-P (M00916)
- Thiamine salvage pathway, HMP/HET => TMP (M00899)
- UDP-MurNAc biosynthesis, Fru-6P => UDP-MurNAc (M00995)
- Galactofuranan biosynthesis, decaprenyl phosphate + UDP-GlcNAc (+ dTDP-Rha/UDP-Galf) => GL-5 (M00888)
- UDP-Galf biosynthesis, UDP-Glc => UDP-Galf (M01004)
- Methylcitrate cycle (M00982)
- GDP-Man biosynthesis, Fru-6P => GDP-Man (M01000)

Related pathways:
- Glycolysis / Gluconeogenesis; Citrate cycle (TCA cycle); Pentose phosphate pathway; Pentose and glucuronate interconversions; Fructose and mannose metabolism; Galactose metabolism; Fatty acid biosynthesis; Fatty acid elongation; Fatty acid degradation; Secondary bile acid biosynthesis; Ubiquinone and other terpenoid-quinone biosynthesis; Oxidative phosphorylation; Arginine biosynthesis; Purine metabolism; Pyrimidine metabolism; Alanine, aspartate and glutamate metabolism; Glycine, serine and threonine metabolism; Monobactam biosynthesis; Cysteine and methionine metabolism; Valine, leucine and isoleucine degradation; Valine, leucine and isoleucine biosynthesis; Lysine biosynthesis; Lysine degradation; Arginine and proline metabolism; Carbapenem biosynthesis; Histidine metabolism; Tyrosine metabolism; Phenylalanine metabolism; Chlorocyclohexane and chlorobenzene degradation; Benzoate degradation; Fluorobenzoate degradation; Tryptophan metabolism; Phenylalanine, tyrosine and tryptophan biosynthesis; Novobiocin biosynthesis; Phenazine biosynthesis; beta-Alanine metabolism; Taurine and hypotaurine metabolism; Selenocompound metabolism; Cyanoamino acid metabolism; D-Amino acid metabolism; Glutathione metabolism; Starch and sucrose metabolism; Other types of O-glycan biosynthesis; Mannose type O-glycan biosynthesis; Amino sugar and nucleotide sugar metabolism; Streptomycin biosynthesis; Polyketide sugar unit biosynthesis; Acarbose and validamycin biosynthesis; O-Antigen nucleotide sugar biosynthesis; O-Antigen repeat unit biosynthesis; Exopolysaccharide biosynthesis; Peptidoglycan biosynthesis; Teichoic acid biosynthesis; Glycerolipid metabolism; Inositol phosphate metabolism; Glycerophospholipid metabolism; alpha-Linolenic acid metabolism; Sphingolipid metabolism; Pyruvate metabolism; Toluene degradation; Chloroalkane and chloroalkene degradation; Naphthalene degradation; Aminobenzoate degradation; Glyoxylate and dicarboxylate metabolism; Nitrotoluene degradation; Propanoate metabolism; Styrene degradation; Butanoate metabolism; C5-Branched dibasic acid metabolism; One carbon pool by folate; Methane metabolism; Carbon fixation by Calvin cycle; Other carbon fixation pathways; Thiamine metabolism; Riboflavin metabolism; Vitamin B6 metabolism; Nicotinate and nicotinamide metabolism; Pantothenate and CoA biosynthesis; Biotin metabolism; Lipoic acid metabolism; Folate biosynthesis; Atrazine degradation; Porphyrin metabolism; Terpenoid backbone biosynthesis; Limonene degradation; Carotenoid biosynthesis; Pinene, camphor and geraniol degradation; Nitrogen metabolism; Sulfur metabolism; Caprolactam degradation; Degradation of flavonoids; Steroid degradation; Biosynthesis of various plant secondary metabolites; Biosynthesis of unsaturated fatty acids; Biosynthesis of siderophore group nonribosomal peptides
